GALACTOSE METABOLISM in an organism or community that the file does not name
Subsystem of reduced_model_CF_ZeLa_P6_Bio144 (LewisLabUCSD/iCHO3K), a genome-scale metabolic model of an organism or community that the file does not name. It holds 10 reactions and 17 genes.

reaction | equation | compartment | EC | gene rule | PMID
GapFill-R01100 | h2o + lactose <-> d-glucose + d-galactose | cytosol | - | Lct | -
galactokinase | atp c10h12n5o13p3 + d-galactose -> H+ + adp c10h12n5o10p2 + alpha-d-galactose 1-phosphate | cytosol | - | Galk1 or Galk2 | -
BiGGRxn35 | H+ + Uridine 5'-triphosphate + alpha-d-galactose 1-phosphate <-> diphosphate + udpgalactose | cytosol | 2.7.7.10, 2.7.7.64 | Galt | -
UDPglucose 4-epimerase | udpglucose <-> udpgalactose | cytosol | 5.1.3.2 | Gale or LOC100759306 | -
UDPglucose--hexose-1-phosphate uridylyltransferase | udpglucose + alpha-d-galactose 1-phosphate <-> d-glucose 1-phosphate + udpgalactose | cytosol | 2.7.7.12 | Galt | -
UTP-glucose-1-phosphate uridylyltransferase | H+ + Uridine 5'-triphosphate + d-glucose 1-phosphate <-> diphosphate + udpglucose | cytosol | - | Ugp2 | -
D-Galactose:NADP+ 1-oxidoreductase | H+ + NADPH + d-galactose <-> NADP+ + galactitol | cytosol | 1.1.1.21 | Akr1b1 or Akr1b8 or Akr1a1 | -
b-galactosidase, extracellular | h2o + lactose c12h22o11 -> d-galactose + d-glucose | extracellular space | 3.2.1.108, 3.2.1.23 | Lct or Glb1 | -
b-galactosidase,lysosomal | h2o + lactose -> d-galactose + d-glucose | lysosome | 3.2.1.108, 3.2.1.23 | (Ctsa and Glb1 and Galns and Neu1) or (Ctsa and Glb1) | -
UDPgalactose:D-glucose 4-beta-D-galactosyltransferase, Golgi apparatus | udpgalactose + d-glucose -> H+ + udp c9h11n2o12p2 + lactose c12h22o11 | Golgi apparatus | 2.4.1.22 | (B4galt1 and Lalba) or (B4galt2 and Lalba) | -

Genes: Galk1, Galk2, Akr1b1, Akr1b8, Akr1a1, Galt, Ugp2, Lct, Glb1, Ctsa, Galns, Neu1, Gale, LOC100759306, B4galt1, Lalba, B4galt2